Histidine metabolism - Burkholderia pseudomallei HBPUB10134a
KEGG pathway bpsh00340
Organism: Burkholderia pseudomallei HBPUB10134a (Prokaryotes > Bacteria > Betaproteobacteria > Burkholderia)
Projected from a reference pathway through KEGG orthologs, so not all of it need apply to this organism.
Class: Metabolism > Amino acid metabolism

[Histidine biosynthesis, PRPP => histidine (module M00026, complete in this genome)]
1) 5-Phospho-alpha-D-ribose 1-diphosphate <=> 1-(5-Phospho-D-ribosyl)-ATP. 1-(5-Phospho-D-ribosyl)-ATP + Diphosphate <=> ATP + 5-Phospho-alpha-D-ribose 1-diphosphate (R01071, EC 2.4.2.17). Catalysed by ATP phosphoribosyltransferase: hisG (DR55_1362); ATP phosphoribosyltransferase regulatory subunit: hisZ (DR55_2638).
2) 1-(5-Phospho-D-ribosyl)-ATP => Phosphoribosyl-AMP. 1-(5-Phospho-D-ribosyl)-ATP + H2O <=> Phosphoribosyl-AMP + Diphosphate (R04035, EC 3.6.1.31). Catalysed by phosphoribosyl-ATP pyrophosphohydrolase: hisE (DR55_1371).
3) Phosphoribosyl-AMP => 5-(5-Phospho-D-ribosylaminoformimino)-1-(5-phosphoribosyl)-imidazole-4-carboxamide. Phosphoribosyl-AMP + H2O <=> 5-(5-Phospho-D-ribosylaminoformimino)-1-(5-phosphoribosyl)-imidazole-4-carboxamide (R04037, EC 3.5.4.19). Catalysed by phosphoribosyl-AMP cyclohydrolase: DR55_1370.
4) 5-(5-Phospho-D-ribosylaminoformimino)-1-(5-phosphoribosyl)-imidazole-4-carboxamide <=> N-(5'-Phospho-D-1'-ribulosylformimino)-5-amino-1-(5''-phospho-D-ribosyl)-4-imidazolecarboxamide (R04640, EC 5.3.1.16). Catalysed by phosphoribosylformimino-5-aminoimidazole carboxamide ribotide isomerase: hisA (DR55_1368).
5) N-(5'-Phospho-D-1'-ribulosylformimino)-5-amino-1-(5''-phospho-D-ribosyl)-4-imidazolecarboxamide => D-erythro-1-(Imidazol-4-yl)glycerol 3-phosphate. N-(5'-Phospho-D-1'-ribulosylformimino)-5-amino-1-(5''-phospho-D-ribosyl)-4-imidazolecarboxamide + L-Glutamine <=> D-erythro-1-(Imidazol-4-yl)glycerol 3-phosphate + 1-(5'-Phosphoribosyl)-5-amino-4-imidazolecarboxamide + L-Glutamate (R04558, EC 4.3.2.10). Catalysed by imidazole glycerol-phosphate synthase subunit HisF: hisF (DR55_1369); imidazole glycerol-phosphate synthase subunit HisH: hisH (DR55_1367).
6) D-erythro-1-(Imidazol-4-yl)glycerol 3-phosphate => 3-(Imidazol-4-yl)-2-oxopropyl phosphate. D-erythro-1-(Imidazol-4-yl)glycerol 3-phosphate <=> 3-(Imidazol-4-yl)-2-oxopropyl phosphate + H2O (R03457, EC 4.2.1.19). Catalysed by imidazoleglycerol-phosphate dehydratase: DR55_1365.
7) 3-(Imidazol-4-yl)-2-oxopropyl phosphate <=> L-Histidinol phosphate. L-Histidinol phosphate + 2-Oxoglutarate <=> 3-(Imidazol-4-yl)-2-oxopropyl phosphate + L-Glutamate (R03243, EC 2.6.1.9). Catalysed by histidinol-phosphate aminotransferase: hisC (DR55_1364), DR55_2816, hisC (DR55_560).
8) L-Histidinol phosphate => L-Histidinol. L-Histidinol phosphate + H2O <=> L-Histidinol + Orthophosphate (R03013, EC 3.1.3.15). Catalysed by histidinol-phosphatase: DR55_1699.
9) L-Histidinol => L-Histidinal. L-Histidinol + NAD+ <=> L-Histidinal + NADH + H+ (R03012, EC 1.1.1.23). Catalysed by histidinol dehydrogenase: hisD (DR55_1363).
10) L-Histidinal => L-Histidine. L-Histidinal + H2O + NAD+ <=> L-Histidine + NADH + H+ (R01163, EC 1.1.1.23). Catalysed by histidinol dehydrogenase: hisD.

[Histidine degradation, histidine => N-formiminoglutamate => glutamate (module M00045, complete in this genome)]
1) L-Histidine => Urocanate. L-Histidine <=> Urocanate + Ammonia (R01168, EC 4.3.1.3). Catalysed by histidine ammonia-lyase: hutH (DR55_2176), DR55_2787.
2) Urocanate => 4-Imidazolone-5-propanoate. 4-Imidazolone-5-propanoate <=> Urocanate + H2O (R02914, EC 4.2.1.49). Catalysed by urocanate hydratase: hutU (DR55_2178), hutU (DR55_2789).
3) 4-Imidazolone-5-propanoate => N-Formimino-L-glutamate. 4-Imidazolone-5-propanoate + H2O <=> N-Formimino-L-glutamate (R02288, EC 3.5.2.7). Catalysed by imidazolonepropionase: hutI (DR55_2180).
4) N-Formimino-L-glutamate => N-Formyl-L-glutamate. N-Formimino-L-glutamate + H2O <=> N-Formyl-L-glutamate + Ammonia (R02286, EC 3.5.3.13). Catalysed by formimidoylglutamate deiminase: hutF (DR55_2181).
5) N-Formyl-L-glutamate => L-Glutamate. N-Formyl-L-glutamate + H2O <=> Formate + L-Glutamate (R00525, EC 3.5.1.68). Catalysed by N-formylglutamate deformylase: hutG (DR55_2182).

[Further reactions]
* L-Glutamate + L-Cysteine => gamma-L-Glutamyl-L-cysteine. ATP + L-Glutamate + L-Cysteine <=> ADP + Orthophosphate + gamma-L-Glutamyl-L-cysteine (R00894, EC 6.3.2.2). Catalysed by glutamate---cysteine ligase: gshA (DR55_645), gshA (DR55_955).
* L-Histidine => Hercynine. L-Histidine + 3 S-Adenosyl-L-methionine + H+ <=> Hercynine + 3 S-Adenosyl-L-homocysteine (R01169, EC 2.1.1.44). Catalysed by L-histidine Nalpha-methyltransferase: egtD (DR55_4634).
* Imidazole-4-acetaldehyde => Imidazole-4-acetate. Imidazole-4-acetaldehyde + NAD+ + H2O <=> Imidazole-4-acetate + NADH + H+ (R04065, EC 1.2.1.3). Catalysed by aldehyde dehydrogenase (NAD+): DR55_112, DR55_2665.

[Modules complete in this genome]
* Histidine biosynthesis, PRPP => histidine (M00026)
* Histidine degradation, histidine => N-formiminoglutamate => glutamate (M00045)
